Biotin metabolism in Bacteroides sp 4 1 36
Subsystem of AGORA2 Bacteroides sp 4 1 36, a genome-scale metabolic model of Bacteroides sp 4 1 36, version 2.01. It holds 17 reactions and 9 genes.

1. 8-amino-7-oxononanoate synthase, EC 2.3.1.47
   L-alanine + H+ + Pimeloyl-CoA ⇌ 8-Amino-7-oxononanoate + CO2 + CoA  (cytosol)
   MetaNetX MNXR733

2. adenosylmethionine-8-amino-7-oxononanoate transaminase, EC 2.6.1.62
   8-Amino-7-oxononanoate + S-Adenosyl-L-methionine ⇌ S-Adenosyl-4-methylthio-2-oxobutanoate + 7,8-Diaminononanoate  (cytosol)
   Genes: 457393.3.2606.peg or 457393.3.2607.peg
   MetaNetX MNXR700

3. dethiobiotin synthase, EC 6.3.3.3
   ATP + CO2 + 7,8-Diaminononanoate → ADP + Dethiobiotin + 3 H+ + phosphate  (cytosol)
   Genes: 457393.3.2817.peg
   MetaNetX MNXR1455

4. Biotin synthase, EC 2.8.1.6
   S-Adenosyl-L-methionine + Dethiobiotin + Sulfur → Biotin + 5-Deoxyadenosine + H+ + L-methionine  (cytosol)
   Genes: 457393.3.2606.peg or 457393.3.2607.peg
   MetaNetX MNXR81823

5. 8-amino-7-oxononanoate synthase (pimeloyl-ACP), EC 2.3.1.47
   L-alanine + H+ + Pimeloyl-ACP ⇌ 8-Amino-7-oxononanoate + acyl carrier protein + CO2  (cytosol)
   Genes: 457393.3.peg.3861

6. biotin-[acetyl-CoA-carboxylase] ligase, irreversible, EC 6.2.1.11, 6.3.4.9, 6.3.4.10, 6.3.4.11, 6.3.4.15
   Biotinyl-5-AMP + Diphosphate → ATP + Biotin + H+  (cytosol)
   Genes: 457393.3.peg.3510
   MetaNetX MNXR934

7. biotin-carboxyl-carrier-protein:carbon-dioxide ligase (ADP-forming)
   Holocarboxylase (biotin covalent bound to Lys residue of apoC) + ATP + Bicarbonate → ADP + Carboxybiotin-carboxyl-carrier protein + H+ + phosphate  (cytosol)
   Genes: 457393.3.peg.1102 and 457393.3.peg.1103 and 457393.3.peg.3510

8. Malonyl-CoA methyltransferase BioC, EC 2.1.1.197
   S-Adenosyl-L-methionine + Malonyl-CoA → S-Adenosyl-L-homocysteine + Malonyl-CoA methyl ester  (cytosol)

9. Malonyl-CoA condensation catalyzed by FabH
   H+ + Malonyl-[acyl-carrier protein] + Malonyl-CoA methyl ester → 3-ketoglutaryl-ACP methyl ester + CO2 + CoA  (cytosol)

10. 3-ketoacyl-ACP-reductase (FabG)
   3-ketoglutaryl-ACP methyl ester + H+ + NADPH → 3-hydroxyglutaryl-ACP methyl ester + NADP+  (cytosol)

11. 3-hydroxyacyl-ACP-dehydratase (FabZ)
   3-hydroxyglutaryl-ACP methyl ester → Enoylglutaryl-ACP methyl ester + H2O  (cytosol)

12. Enoyl-ACP-reductase (FabI)
   Enoylglutaryl-ACP methyl ester + H+ + NADPH → Glutaryl-ACP methyl ester + NADP+  (cytosol)

13. Glutaryl-ACP condensation catalyzed by FabB or FabF
   Glutaryl-ACP methyl ester + H+ + Malonyl-[acyl-carrier protein] → 3-ketopimeloyl-ACP methyl ester + acyl carrier protein + CO2  (cytosol)

14. 3-ketoacyl-ACP-reductase (FabG)
   3-ketopimeloyl-ACP methyl ester + H+ + NADPH → 3-hydroxypimeloyl-ACP methyl ester + NADP+  (cytosol)

15. 3-hydroxyacyl-ACP-dehydratase (FabZ)
   3-hydroxypimeloyl-ACP methyl ester → Enoylpimeloyl-ACP methyl ester + H2O  (cytosol)

16. Enoyl-ACP-reductase (FabI)
   Enoylpimeloyl-ACP methyl ester + H+ + NADPH → NADP+ + Pimeloyl-ACP methyl ester  (cytosol)

17. Cleavage of ester from pimeloyl-ACP methyl ester (BioH), EC 3.1.1.85
   H2O + Pimeloyl-ACP methyl ester → H+ + methanol + Pimeloyl-ACP  (cytosol)
   Genes: 457393.3.2815_8.peg or 457393.3.3860_8.peg

Genes: 457393.3.2606.peg, 457393.3.2607.peg, 457393.3.peg.3861, 457393.3.peg.3510, 457393.3.peg.1102, 457393.3.peg.1103, 457393.3.2817.peg, 457393.3.2815_8.peg, 457393.3.3860_8.peg